1528099.0 (lanl/friendlyNets): Fatty Acid Degradation
Organism: Lawsonella clevelandensis
3 reactions and 2 genes.
The model file names no subsystems; reactions are grouped by the subsystem or pathway that their identifiers have in BiGG, VMH, KEGG or MetaCyc, so a group may be only a fragment of its pathway.

1. (S)-3-Hydroxybutanoyl-CoA:NAD+ oxidoreductase (rxn01451_c0), EC 1.1.1.211, 1.1.1.35
   (S)-3-Hydroxybutyryl-CoA + NAD <-> Acetoacetyl-CoA + NADH + H+  (cytosol)
   Genes: VHO00127.1

2. Acetyl-CoA:acetyl-CoA C-acetyltransferase (rxn00178_c0), EC 2.3.1.9
   2 Acetyl-CoA <-> CoA + Acetoacetyl-CoA  (cytosol)
   Genes: VHO00726.1

3. (S)-3-Hydroxybutanoyl-CoA hydro-lyase (rxn02167_c0), EC 4.2.1.-, 4.2.1.17, 4.2.1.55
   (S)-3-Hydroxybutyryl-CoA <-> Crotonyl-CoA + H2O  (cytosol)
   Genes: VHO00127.1